One subsystem of AGORA2 Escherichia coli DEC13E, a genome-scale metabolic model of Escherichia coli DEC13E, version 2.01: 9 reactions and 21 genes.

- Acetyl-CoA + L-glutamate -> N-acetyl-L-glutamate(2-) + CoA + H+ in the cytosol. N-acetylglutamate synthase (EC 2.3.1.1), encoded by 868200.3.3160_1.peg. MetaNetX MNXR30582.
- N(2)-acetyl-L-ornithine + H2O <-> Acetate + Ornithine in the cytosol. Acetylornithine deacetylase, reversible (EC 3.5.1.14, 3.5.1.16), encoded by 868200.3.1522_14.peg or 868200.3.1966_10.peg or 868200.3.3001_14.peg or 868200.3.3757_8.peg. MetaNetX MNXR30607.
- L-arginine + Glycine <-> guanidinoacetic acid + Ornithine in the cytosol. Glycine Amidinotransferase, Cytosolic (EC 2.1.4.1), encoded by WP_000130189.1 or BD77_RS02225 or BD77_RS09650 or BD77_RS22350 or BD77_RS18310. MetaNetX MNXR100312.
- Carbamoyl phosphate + Ornithine <-> L-citrulline + H+ + phosphate in the cytosol. ornithine carbamoyltransferase (EC 2.1.3.3), encoded by 868200.3.4725_21.peg. MetaNetX MNXR51003.
- H+ + Ornithine -> CO2 + Putrescine in the cytosol. Ornithine Decarboxylase (EC 4.1.1.17), encoded by (BD77_RS19265 or WP_001297242.1 or BD77_RS07220 or WP_000839757.1) or (BD77_RS07845 or WP_001120699.1). Rhea 22967; KEGG R00670; MetaNetX MNXR102209.
- S-Adenosylmethioninamine + Putrescine -> 5-Methylthioadenosine + H+ + Spermidine in the cytosol. Spermidine Synthase (EC 2.5.1.16), encoded by BD77_RS21830 or WP_000956207.1. KEGG R01920; MetaNetX MNXR95860.
- 2-acetamido-5-oxopentanoate + NADP+ + phosphate <-> N-acetyl-L-gamma-glutamyl phosphate(3-) + H+ + NADPH in the cytosol. N-acetyl-g-glutamyl-phosphate reductase (EC 1.2.1.38), encoded by 868200.3.4408_5.peg. MetaNetX MNXR571.
- L-Glutamate 5-semialdehyde -> 1-Pyrroline-5-carboxylate + H2O + H+ in the cytosol. L-Glutamate 5-Semialdehyde Dehydratase (Spontaneous), no gene assigned. Rhea 28237; KEGG R03314; MetaNetX MNXR99897.
- L-glutamine + Pyruvate -> 2-oxoglutaramate + L-alanine in the cytosol. L-Glutamine:Pyruvate Aminotransferase (EC 2.6.1.15), encoded by WP_000069228.1. KEGG R00576; MetaNetX MNXR105309.

Genes: 868200.3.3160_1.peg, 868200.3.1522_14.peg, 868200.3.1966_10.peg, 868200.3.3001_14.peg, 868200.3.3757_8.peg, 868200.3.4408_5.peg, WP_000130189.1, BD77_RS02225, BD77_RS09650, BD77_RS22350, BD77_RS18310, 868200.3.4725_21.peg, BD77_RS19265, WP_001297242.1, BD77_RS07220, WP_000839757.1, BD77_RS07845, WP_001120699.1, BD77_RS21830, WP_000956207.1, WP_000069228.1

Subsystem: Urea cycle